One subsystem of Lreu_ra_ke (Lactobacillus_reuteri_MM41A_GEM), a genome-scale metabolic model of Limosilactobacillus reuteri: 6 reactions and 6 genes.

- 2 Acetyl-CoA <=> CoA + Acetoacetyl-CoA in the unknownCompartment1. Acetyl-CoA:acetyl-CoA C-acetyltransferase, encoded by MBLCLPDI_00057. Included by getKEGGModelFromOrganism (using HMMs)
- NAD+ + (S)-3-Hydroxybutanoyl-CoA <=> NADH + H+ + Acetoacetyl-CoA in the unknownCompartment1. (S)-3-Hydroxybutanoyl-CoA:NAD+ oxidoreductase, encoded by MBLCLPDI_00109. Included by getKEGGModelFromOrganism (using HMMs)
- 2-Oxoglutarate + L-2-Aminoadipate <=> L-Glutamate + 2-Oxoadipate in the unknownCompartment1. L-2-aminoadipate:2-oxoglutarate aminotransferase, encoded by MBLCLPDI_00338 or MBLCLPDI_02067. Included by getKEGGModelFromOrganism (using HMMs)
- H2O + NAD+ + 5-Oxopentanoate <=> NADH + H+ + Glutarate in the unknownCompartment1. glutarate-semialdehyde:NAD+ oxidoreductase, encoded by MBLCLPDI_00036. Included by getKEGGModelFromOrganism (using HMMs)
- Glutaryl-CoA + Enzyme N6-(dihydrolipoyl)lysine <=> CoA + [Dihydrolipoyllysine-residue succinyltransferase] S-glutaryldihydrolipoyllysine in the unknownCompartment1. Glutaryl-CoA:dihydrolipoamide S-succinyltransferase, encoded by MBLCLPDI_00715. Included by getKEGGModelFromOrganism (using HMMs)
- (S)-3-Hydroxybutanoyl-CoA <=> H2O + Crotonoyl-CoA in the unknownCompartment1. (S)-3-hydroxybutanoyl-CoA hydro-lyase, encoded by MBLCLPDI_00109. Included by getKEGGModelFromOrganism (using HMMs)

Genes: MBLCLPDI_00057, MBLCLPDI_00338, MBLCLPDI_02067, MBLCLPDI_00109, MBLCLPDI_00036, MBLCLPDI_00715

Subsystem: Lysine degradation